myo-inositol degradation I in an organism or community that the file does not name
Subsystem of Rectum.out.p_ctg.gfa.seq.fa.len.circular.fa.122 (ParkinsonLab/ChickenGIT_modeling), a genome-scale metabolic model of an organism or community that the file does not name. It holds 4 reactions and 2 genes.

- DKHP ⇌ 3-Oxopropanoate + Glycerone-phosphate in the cytosol. 2-Deoxy-5-keto-D-gluconic acid 6-phosphate Dihydroxyacetone phosphate-lyase (EC 4.1.2.29), encoded by Rectum_out_p_ctg_gfa_seq_fa_len_circular_790352_791278.
- NAD + CoA + 3-Oxopropanoate → NADH + Acetyl-CoA + CO2 in the cytosol. 3-Oxopropanoate:NAD+ oxidoreductase (decarboxylating, CoA-acetylating) (EC 1.2.1.18), encoded by Rectum_out_p_ctg_gfa_seq_fa_len_circular_1019354_1017900.
- CoA + NADP + 3-Oxopropanoate → Acetyl-CoA + NADPH + CO2 in the cytosol. 3-Oxopropanoate:NADP+ oxidoreductase (decarboxylating, CoA-acetylating) (EC 1.2.1.18), encoded by Rectum_out_p_ctg_gfa_seq_fa_len_circular_1019354_1017900.
- CoA + NADP + 3-Oxopropanoate ⇌ H+ + NADPH + Malonyl-CoA in the cytosol. 3-oxopropanoate:NADP+ oxidoreductase (CoA-malonylating) (EC 1.2.1.18), encoded by Rectum_out_p_ctg_gfa_seq_fa_len_circular_1019354_1017900.